SRR9205783.asm1 (Gibbons-Lab/2021_microbiome_course_data): 4 hydroxyphenylacetate catabolism
Organism: an organism or community that the file does not name
5 reactions and 1 gene.
The model file names no subsystems; reactions are grouped by the subsystem or pathway that their identifiers have in BiGG, VMH, KEGG or MetaCyc, so a group may be only a fragment of its pathway.

1. 4 hydroxyphenylacetate 3 monooxygenase FADH2, EC 1.14.14.9
   4-Hydroxyphenylacetate + Flavin adenine dinucleotide reduced + O2 → 3-4-Dihydroxyphenylacetate + Flavin adenine dinucleotide oxidized + H2O  (cytosol)

2. 3 4 dihydroxyphenylacetate 2 3 dioxygenase, EC 1.13.11.15
   3-4-Dihydroxyphenylacetate + O2 → 2-Hydroxy-5-carboxymethylmuconate-Semialdehyde + H+  (cytosol)

3. 4 carboxy 2 hydroxymuconate 6 semialdehyde dehydrogenase, EC 1.1.1.312, 1.2.1.60
   2-Hydroxy-5-carboxymethylmuconate-Semialdehyde + H2O + Nicotinamide adenine dinucleotide → 5-Carboxymethyl-2-hydroxymuconate + 2 H+ + Nicotinamide adenine dinucleotide - reduced  (cytosol)

4. 5 carboxymethyl 2 hydroxymuconate delta isomerase, EC 5.3.3.10
   5-Carboxymethyl-2-hydroxymuconate → 5-Carboxy-2-oxohept-3-enedioate  (cytosol)

5. 5 carboxy 2 oxohept 3 enedioate decarboxylation
   5-Carboxy-2-oxohept-3-enedioate + H+ → 2-Hydroxyhepta-2-4-dienedioate + CO2  (cytosol)
   Genes: k141_104_50